AGORA2 Pseudomonas aeruginosa PAO579: Vitamin B12 metabolism
Organism: Pseudomonas aeruginosa PAO579
33 reactions and 31 genes.
Reactions are grouped by the subsystem they have in other AGORA2 strains.

- ATP + Cobinamide + proton ⇌ Adenosyl cobinamide + triphosphate(5-) in the cytoplasm. Cobinamide adenyltransferase (EC 2.5.1.17), encoded by A161_RS34865. MetaNetX MNXR81868.
- Adenosyl cobinamide + ATP → Adenosyl cobinamide phosphate + ADP + proton in the cytoplasm. Adenosyl cobinamide kinase (EC 2.7.1.156), encoded by A161_RS34895. MetaNetX MNXR81559.
- Adenosyl cobinamide phosphate + GTP + proton → Adenosine-GDP-cobinamide + Diphosphate in the cytoplasm. Adenosyl cobinamide phosphate guanyltransferase (EC 2.7.1.156), encoded by 1191475.3.1331_35.peg. MetaNetX MNXR356.
- Adenosine-GDP-cobinamide + N1-(alpha-D-ribosyl)-5,6-dimethylbenzimidazole → Adenosylcobalamin + GMP + proton in the cytoplasm. Adenosylcobalamin 5-phosphate synthase (EC 3.1.3.73), encoded by 1191475.3.1334_37.peg. MetaNetX MNXR81563.
- ATP + Cob(I)alamin + proton ⇌ Adenosylcobalamin + triphosphate(5-) in the cytoplasm. cob(I)alamin adenosyltransferase (EC 2.5.1.17), no gene assigned. MetaNetX MNXR81874.
- Adenosyl cobinamide + GTP → Adenosyl cobinamide phosphate + GDP + proton in the cytoplasm. Adenosyl cobinamide kinase (GTP) (EC 2.7.1.156), encoded by A161_RS34895. MetaNetX MNXR85460.
- S-Adenosyl-L-methionine + cobalt-precorrin 3 → S-Adenosyl-L-homocysteine + cobalt-precorrin 4 in the cytoplasm. precorrin-3B C17-methyltransferase (EC 2.1.1.131), encoded by 1191475.3.2873_9.peg or 1191475.3.2922_9.peg. MetaNetX MNXR68567.
- S-Adenosyl-L-methionine + Precorrin 1 ⇌ S-Adenosyl-L-homocysteine + dihydrosirohydrochlorin in the cytoplasm. S adenosyl L methionine precorrin 1 C methyltransferase, encoded by A161_RS37395 or A161_RS31015 or A161_RS40840. MetaNetX MNXR6043.
- S-Adenosyl-L-methionine + Uroporphyrinogen III ⇌ S-Adenosyl-L-homocysteine + proton + Precorrin 1 in the cytoplasm. S adenosyl L methionine uroporphyrinogen III C methyltransferase, encoded by A161_RS31015 or A161_RS40840 or A161_RS37395. MetaNetX MNXR5475.
- S-Adenosyl-L-methionine + dihydrosirohydrochlorin → S-Adenosyl-L-homocysteine + proton + Precorrin 3 A in the cytoplasm. precorrin-2 C20-methyltransferase (EC 2.1.1.130), encoded by 1191475.3.2874.peg. MetaNetX MNXR4115.
- proton + 0.5 O2 + Precorrin 3 A → Precorrin 3B in the cytoplasm. Cobalamin biosynthesis protein CobG (EC 1.14.13.83), encoded by 1191475.3.2876_40.peg. MetaNetX MNXR84093.
- S-Adenosyl-L-methionine + Precorrin 3B → S-Adenosyl-L-homocysteine + 3 proton + Precorrin 4 in the cytoplasm. precorrin-3B C17-methyltransferase (EC 2.1.1.131), encoded by 1191475.3.2873_9.peg or 1191475.3.2922_9.peg. MetaNetX MNXR4114.
- S-Adenosyl-L-methionine + Precorrin 4 → S-Adenosyl-L-homocysteine + proton + Precorrin 5 in the cytoplasm. precorrin-4 C11-methyltransferase (EC 2.1.1.133), encoded by 1191475.3.2923.peg. MetaNetX MNXR4113.
- dihydrosirohydrochlorin + Nicotinamide adenine dinucleotide → proton + Nicotinamide adenine dinucleotide - reduced + sirohydrochlorin in the cytoplasm. sirohydrochlorin dehydrogenase (NAD) (EC 1.3.1.76, 2.1.1.107), encoded by 1191475.3.1846_2.peg or 1191475.3.2557_1.peg or 1191475.3.2557_1.peg or 1191475.3.542_2.peg. MetaNetX MNXR69898.
- Fe2+ + sirohydrochlorin → 3 proton + Siroheme in the cytoplasm. sirohydrochlorin ferrochelatase (EC 2.1.1.107, 1.3.1.76, 4.99.1.4), encoded by A161_RS40840. MetaNetX MNXR69900.
- S-Adenosyl-L-methionine + Cobalt-precorrin-5b → S-Adenosyl-L-homocysteine + cobalt-precorrin 6 in the cytoplasm. Precorrin-5 C1-methyltransferase, step 2, encoded by 1191475.3.2878_13.peg. MetaNetX MNXR71638.
- cobalt-precorrin 6 + proton + Nicotinamide adenine dinucleotide phosphate - reduced → cobalt-dihydro-precorrin 6 + Nicotinamide adenine dinucleotide phosphate in the cytoplasm. precorrin-6A reductase (EC 1.3.1.54), encoded by 1191475.3.2879_15.peg. MetaNetX MNXR82030.
- 2 S-Adenosyl-L-methionine + cobalt-dihydro-precorrin 6 → 2 S-Adenosyl-L-homocysteine + Carbon dioxide + cobalt-precorrin 8 + proton in the cytoplasm. precorrin-6Y C5,15-methyltransferase (decarboxylating) (EC 2.1.1.132), encoded by 1191475.3.2877_21_17.peg. MetaNetX MNXR71639.
- cobalt-precorrin 8 ⇌ Cobyrinate in the cytoplasm. precorrin-8X methylmutase (EC 5.4.1.2), encoded by 1191475.3.2875_24.peg. MetaNetX MNXR82041.
- 2 ATP + Cobyrinate + 2 L-glutamine + Water → 2 ADP + Cob(II)yrinate a,c diamide + 2 L-glutamate + proton + Diphosphate in the cytoplasm. Cob(II)yrinate a,c-diamide synthase (glutamine-hydrolysing) (EC 6.3.1.-), encoded by 1191475.3.1326_27.peg. MetaNetX MNXR82083.
- 2 Cob(II)yrinate a,c diamide + Nicotinamide adenine dinucleotide - reduced → 2 Cob(I)yrinate a,c diamide + proton + Nicotinamide adenine dinucleotide in the cytoplasm. cob(II)yrinic acid a,c-diamide reductase (EC 1.16.8.1), encoded by A161_RS34875. MetaNetX MNXR71302.
- ATP + Cob(I)yrinate a,c diamide + proton → Adenosyl cobyrinate diamide + triphosphate(5-) in the cytoplasm. cob(I)yrinic acid a,c-diamide adenosyltransferase (EC 2.5.1.17), encoded by 1191475.3.1325_31.peg or 1191475.3.4436_31.peg. MetaNetX MNXR82082.
- Adenosyl cobyrinate diamide + 4 ATP + 4 L-glutamine + 4 Water → adenosyl-cobyric acid + 4 ADP + 4 L-glutamate + 4 proton + 4 hydrogenphosphate in the cytoplasm. adenosylcobyric acid synthase (glutamine-hydrolysing) (EC 6.3.5.10), encoded by 1191475.3.1330.peg. MetaNetX MNXR81554.
- adenosyl-cobyric acid + D-1-Aminopropan-2-ol O-phosphate + ATP → Adenosyl cobinamide phosphate + ADP + proton + hydrogenphosphate in the cytoplasm. adenosylcobinamide-phosphate synthase (EC 6.3.1.10), encoded by 1191475.3.1328_33.peg. MetaNetX MNXR469.
- 2 S-Adenosyl-L-methionine + Coproporphyrinogen III → 2 Carbon dioxide + 2 5-Deoxyadenosine + 2 L-methionine + Protoporphyrinogen IX in the cytoplasm. Oxygen Independent coproporphyrinogen-III oxidase (EC 1.3.99.22), encoded by A161_RS36215. MetaNetX MNXR1273.
- 3 Fumarate + Protoporphyrinogen IX → Protoporphyrin + 3 Succinate in the cytoplasm. protoporphyrinogen oxidase (anaerobic) (EC 1.3.3.4), no gene assigned. MetaNetX MNXR69778.
- proton + Nicotinamide adenine dinucleotide phosphate - reduced + Precorrin 6A → Nicotinamide adenine dinucleotide phosphate + Precorrin 6B in the cytoplasm. precorrin-6A reductase (EC 1.3.1.54), encoded by 1191475.3.2879_15.peg. MetaNetX MNXR83575.
- 2 S-Adenosyl-L-methionine + Precorrin 6B → 2 S-Adenosyl-L-homocysteine + Carbon dioxide + 2 proton + Precorrin 8 in the cytoplasm. precorrin-6Y C5,15-methyltransferase (decarboxylating) (EC 2.1.1.132), encoded by 1191475.3.2877_21_17.peg. MetaNetX MNXR82040.
- proton + Precorrin 8 → Hydrogenobyrinate in the cytoplasm. precorrin-8X methylmutase (EC 5.4.1.2), encoded by 1191475.3.2875_24.peg. MetaNetX MNXR83577.
- 2 ATP + 2 L-glutamine + Water + Hydrogenobyrinate → 2 ADP + 2 L-glutamate + proton + Hydrogenobyrinate a,c diamide + Diphosphate in the cytoplasm. Hydrogenobyrinate  <=> Hydrogenobyrinate a,c diamide (EC 6.3.5.9, 6.3.5.11), encoded by 1191475.3.1326_27.peg. MetaNetX MNXR69835.
- ATP + Co2+ + Water + Hydrogenobyrinate a,c diamide → ADP + Cob(II)yrinate a,c diamide + 3 proton + hydrogenphosphate in the cytoplasm. cobaltochelatase (EC 6.6.1.2), encoded by 1191475.3.2913_47.peg or 1191475.3.2914_48.peg or 1191475.3.2918_49.peg. MetaNetX MNXR82024.
- N1-(5-Phospho-alpha-D-ribosyl)-5,6-dimethylbenzimidazole + Water → hydrogenphosphate + N1-(alpha-D-ribosyl)-5,6-dimethylbenzimidazole in the cytoplasm. alpha-ribazole 5-phosphate phosphatase (EC 3.1.3.-), encoded by A161_RS34905. MetaNetX MNXR4671.
- proton + L-Threonine O-3-phosphate → D-1-Aminopropan-2-ol O-phosphate + Carbon dioxide in the cytoplasm. threonine-phosphate decarboxylase (EC 4.1.1.81), encoded by 1191475.3.1329.peg. MetaNetX MNXR5061.